Glutathione metabolism in Sutterella wadsworthensis 3_1_45B
Subsystem of AGORA 1.03 Sutterella wadsworthensis 3_1_45B, a genome-scale metabolic model of Sutterella wadsworthensis 3_1_45B. It holds 4 reactions and 4 genes.

reaction | equation | compartment | EC | gene rule | PMID
5GLUP5T1: (5-Glutamyl)-peptide:amino-acid 5-glutamyltransferase | L-3-Cyanoalanine + L-glutamate(1-) + H+ <-> gamma-Glutamyl-beta-cyanoalanine + H2O | cytosol | - | 742821.3.peg.1192 | -
5GLUP5T2: (5-Glutamyl)-peptide:amino-acid 5-glutamyltransferase | L-3-Cyanoalanine + L-glutamate(1-) + 2 H+ -> gamma-Glutamyl-3-aminopropiononitrile + CO2 + H2O | cytosol | - | 742821.3.peg.1192 | -
AMPTASECG: Alanyl Aminopeptidase (Cys-Gly) | L-cysteinylglycine + H2O -> L-cysteine + Glycine | cytosol | 3.4.11.1, 3.4.11.2, 3.4.11.23 | 742821.3.peg.1323 or 742821.3.peg.2196 or 742821.3.peg.583 | -
GGTA: Gamma-glutamyltransferase | L-cysteinylglycine + L-glutamate(1-) -> Reduced glutathione + H2O | cytosol | - | 742821.3.peg.1192 | -